blankName (saracardoso/Metabolic_Models): Thiamine metabolism
Organism: Homo sapiens
6 reactions and 3 genes.

1. MAR08744
   H2O + thiamin-PP → H+ + Pi + thiamin-P  (mitochondria)
   Genes: NTPCR

2. MAR04204, EC 2.7.6.2
   ATP + thiamin → AMP + H+ + thiamin-PP  (cytosol)
   Genes: TPK1

3. MAR04206, EC 2.7.6.2
   ATP + thiamin-PP → ADP + thiamin-PPP  (cytosol)
   Genes: TPK1

4. MAR04207, EC 3.6.1.28
   H2O + thiamin-PPP → H+ + Pi + thiamin-PP  (cytosol)
   Genes: THTPA

5. MAR04208, EC 3.6.1.15
   H2O + thiamin-PP → H+ + Pi + thiamin-P  (cytosol)
   Genes: NTPCR

6. MAR08748
   H2O + thiamin-P → Pi + thiamin  (cytosol)